SRR9275470.asm1 (Gibbons-Lab/2021_microbiome_course_data): Murein Recycling
Organism: an organism or community that the file does not name
10 reactions and 9 genes.
The model file names no subsystems; reactions are grouped by the subsystem or pathway that their identifiers have in BiGG, VMH, KEGG or MetaCyc, so a group may be only a fragment of its pathway.

reaction | equation | compartment | EC | gene rule | PMID
4PEPTabcpp: Tetrapeptide (LalaDgluMdapDala) transport via ABC system (periplasm) | L-alanine-D-glutamate-meso-2,6-diaminoheptanedioate-D-alanine [periplasm] + ATP [cytosol] + H2O [cytosol] => L-alanine-D-glutamate-meso-2,6-diaminoheptanedioate-D-alanine [cytosol] + ADP [cytosol] + H+ [cytosol] + Phosphate [cytosol] | several | - | k141_67_101 or (k141_42_183 and k141_67_101) or (k141_42_180 and k141_42_183 and k141_42_184) or (k141_42_183 and k141_42_184 and k141_67_101) or (k141_42_184 and k141_67_101 and k141_67_55) | -
UM4PL: UDP-N-acetylmuramate:L-alanyl-gamma-D-glutamyl-meso-diaminopimelate-D-alanine ligase | L-alanine-D-glutamate-meso-2,6-diaminoheptanedioate-D-alanine + ATP + UDP-N-acetylmuramate => ADP + H+ + Phosphate + UDP-N-acetylmuramoyl-L-alanyl-D-gamma-glutamyl-meso-2,6-diaminopimelate-D-alanine | cytosol | - | k141_128_10 | -
UM4PCP: UDP-N-acetylmuramoyl-L-alanyl-D-gamma-glutamyl-meso-2,6-diaminopimelate-D-alanine L,D-carboxypeptidase | H2O + UDP-N-acetylmuramoyl-L-alanyl-D-gamma-glutamyl-meso-2,6-diaminopimelate-D-alanine => D-Alanine + UDP-N-acetylmuramoyl-L-alanyl-D-gamma-glutamyl-meso-2,6-diaminopimelate | cytosol | - | - | -
ALAALAD: D-alanine-D-alanine dipeptidase | D-Alanyl-D-alanine + H2O => 2 D-Alanine | cytosol | 3.4.13.22 | k141_76_217 | -
MDDEP2pp: Murein D,D-endopeptidase (murein3px4p) (periplasm) | H2O + Two disacharide linked murein units, tripeptide crosslinked tetrapeptide (A2pm->D-ala) (middle of chain) => Two linked disacharide tetrapeptide and tripeptide murein units (uncrosslinked, middle of chain) | periplasm | - | - | -
MLTGY2pp: Murein lytic transglycosylase (murein4p3p) (periplasm) | Two linked disacharide tetrapeptide and tripeptide murein units (uncrosslinked, middle of chain) => N-Acetyl-D-glucosamine(anhydrous)N-Acetylmuramyl-tripeptide + N-Acetyl-D-glucosamine(anhydrous)N-Acetylmuramyl-tetrapeptide | periplasm | - | k141_76_167 | -
AGM3PApp: N-Acetyl-D-glucosamine(anhydrous)N-Acetylmuramyl-tripeptide amidase (periplasm) | N-Acetyl-D-glucosamine(anhydrous)N-Acetylmuramyl-tripeptide + H2O => L-alanine-D-glutamate-meso-2,6-diaminoheptanedioate + N-Acetyl-D-glucosamine(anhydrous)N-Acetylmuramic acid | periplasm | - | - | -
3PEPTabcpp: Tripeptide (LalaDgluMdap) transport via ABC system (periplasm) | L-alanine-D-glutamate-meso-2,6-diaminoheptanedioate [periplasm] + ATP [cytosol] + H2O [cytosol] => L-alanine-D-glutamate-meso-2,6-diaminoheptanedioate [cytosol] + ADP [cytosol] + H+ [cytosol] + Phosphate [cytosol] | several | - | k141_67_101 or (k141_42_180 and k141_42_183 and k141_72_17) or (k141_42_183 and k141_42_184 and k141_67_101) or (k141_42_183 and k141_67_101 and k141_72_17) or (k141_67_101 and k141_67_55 and k141_72_17) | -
UM3PL: UDP-N-acetylmuramate:L-alanyl-gamma-D-glutamyl-meso-diaminopimelate ligase | L-alanine-D-glutamate-meso-2,6-diaminoheptanedioate + ATP + UDP-N-acetylmuramate => ADP + H+ + Phosphate + UDP-N-acetylmuramoyl-L-alanyl-D-gamma-glutamyl-meso-2,6-diaminopimelate | cytosol | - | k141_128_10 | -
AGM4PCPpp: N-Acetyl-D-glucosamine(anhydrous)N-Acetylmuramyl-tetrapeptide L,D-carboxypeptidase (periplasmic) | N-Acetyl-D-glucosamine(anhydrous)N-Acetylmuramyl-tetrapeptide + H2O => D-Alanine + N-Acetyl-D-glucosamine(anhydrous)N-Acetylmuramyl-tripeptide | periplasm | - | - | -

Genes: k141_67_101, k141_42_180, k141_42_183, k141_72_17, k141_42_184, k141_67_55, k141_76_217, k141_76_167, k141_128_10